One subsystem of yeast_model (ImNotaGit/MTA), a genome-scale metabolic model of Saccharomyces cerevisiae S288C: 9 reactions and 11 genes.

1. L-alanine transaminase, EC 2.6.1.2
   2-Oxoglutarate + L-Alanine <-> L-Glutamate + Pyruvate  (cytosol)
   Genes: ALT2

2. Aspartate transaminase, EC 2.6.1.1
   2-Oxoglutarate + L-Aspartate <-> L-Glutamate + Oxaloacetate  (cytosol)
   Genes: AAT2

3. L alanine transaminase  mitochondrial, EC 2.6.1.2
   2-Oxoglutarate + L-Alanine <-> L-Glutamate + Pyruvate  (mitochondrion)
   Genes: ALT1

4. Aspartate transaminase, EC 2.6.1.1
   2-Oxoglutarate + L-Aspartate <-> L-Glutamate + Oxaloacetate  (mitochondrion)
   Genes: AAT1

5. Asparagine synthase (glutamine-hydrolysing), EC 6.3.5.4
   L-Aspartate + ATP + L-Glutamine + H2O -> AMP + L-Asparagine + L-Glutamate + H + Diphosphate  (cytosol)
   Genes: YML096W or ASN2 or ASN1

6. ASPKi
   L-Aspartate + ATP -> 4-Phospho-L-aspartate + ADP  (cytosol)
   Genes: HOM3

7. ASADi
   4-Phospho-L-aspartate + H + Nicotinamide-adenine-dinucleotide-phosphate--reduced -> L-Aspartate-4-semialdehyde + Nicotinamide-adenine-dinucleotide-phosphate + Phosphate  (cytosol)
   Genes: HOM2

8. Aspartate transaminase  peroxisomal, EC 2.6.1.1
   2-Oxoglutarate + L-Aspartate <-> L-Glutamate + Oxaloacetate  (peroxisome)
   Genes: AAT2

9. Homocysteine S-methyltransferase, EC 2.1.1, 2.1.1.10
   S-Adenosyl-L-methionine + L-Homocysteine -> S-Adenosyl-L-homocysteine + H + L-Methionine  (cytosol)
   Genes: SAM4 or MHT1

Subsystem: Alanine and Aspartate Metabolism